Transport, periplasmatic in Pseudomonas aeruginosa B136 33 (part 2 of 2)
Subsystem of AGORA2 Pseudomonas aeruginosa B136 33, a genome-scale metabolic model of Pseudomonas aeruginosa B136 33, version 2.01. It holds 402 reactions.
Reactions are grouped by the subsystem they have in other AGORA2 strains.

reaction | equation | compartment | EC | gene rule | PMID
GLYPHEtex: Glycylphenylalanine diffusion extracellular to periplasm | Glycylphenylalanine [extracellular] ⇌ Glycylphenylalanine [periplasm] | several | - | - | -
GLYPHEabcpp: Glycyl-L-phenylalanine transport via ABC system, periplasmatic | ATP [cytoplasm] + Glycylphenylalanine [periplasm] + H2O [cytoplasm] → ADP [cytoplasm] + Glycylphenylalanine [cytoplasm] + H+ [cytoplasm] + phosphate [cytoplasm] | several | - | - | -
GLYPROtex: Glycylproline diffusion extracellular to periplasm | Glycylproline [extracellular] ⇌ Glycylproline [periplasm] | several | - | - | -
GLYPROabcpp: Glycyl-L-proline transport via ABC system, periplasmatic | ATP [cytoplasm] + Glycylproline [periplasm] + H2O [cytoplasm] → ADP [cytoplasm] + Glycylproline [cytoplasm] + H+ [cytoplasm] + phosphate [cytoplasm] | several | - | - | -
GLYTYRtex: Glycyl-L-tyrosine diffusion extracellular to periplasm | Glycyl-L-tyrosine [extracellular] ⇌ Glycyl-L-tyrosine [periplasm] | several | - | - | -
GLYTYRabcpp: Glycyl-L-tyrosine transport via ABC system, periplasmatic | ATP [cytoplasm] + Glycyl-L-tyrosine [periplasm] + H2O [cytoplasm] → ADP [cytoplasm] + Glycyl-L-tyrosine [cytoplasm] + H+ [cytoplasm] + phosphate [cytoplasm] | several | - | - | -
GLYtex: Glycine diffusion extracellular to periplasm | Glycine [extracellular] ⇌ Glycine [periplasm] | several | - | - | -
GLYt2rpp: Glycine Reversible Transport via Proton Symport, periplasmatic | Glycine [periplasm] + H+ [periplasm] ⇌ Glycine [cytoplasm] + H+ [cytoplasm] | several | - | - | -
H2Otex: Water diffusion extracellular to periplasm | H2O [extracellular] ⇌ H2O [periplasm] | several | - | - | -
H2Otpp: H2O Transport via Diffusion, periplasmatic | H2O [periplasm] ⇌ H2O [cytoplasm] | several | - | - | -
HC00319tex: Malonate diffusion extracellular to periplasm | Malonate [extracellular] ⇌ Malonate [periplasm] | several | - | - | -
MALNtpp: Transport of malonate [extraorganism-cytosol](secondary symport), periplasmatic | Malonate [periplasm] + Sodium [periplasm] ⇌ Malonate [cytoplasm] + Sodium [cytoplasm] | several | - | - | -
HDCAtex: Hexadecanoate (n-C16:0) diffusion extracellular to periplasm | Hexadecanoate (n-C16:0) [extracellular] ⇌ Hexadecanoate (n-C16:0) [periplasm] | several | - | - | -
HDCAt2pp: Hexadecanoate transport via proton symport, periplasmatic | H+ [periplasm] + Hexadecanoate (n-C16:0) [periplasm] → H+ [cytoplasm] + Hexadecanoate (n-C16:0) [cytoplasm] | several | - | - | -
HEXStex: hexanesulfonate diffusion extracellular to periplasm | hexanesulfonate [extracellular] ⇌ hexanesulfonate [periplasm] | several | - | - | -
HEXSabcpp: hexanesulfonate transport via ABC system, periplasmatic | ATP [cytoplasm] + H2O [cytoplasm] + hexanesulfonate [periplasm] → ADP [cytoplasm] + H+ [cytoplasm] + hexanesulfonate [cytoplasm] + phosphate [cytoplasm] | several | - | - | -
HG2abcpp: Mercury (Hg+2) ABC transporter, periplasmatic | ATP [cytoplasm] + H2O [cytoplasm] + Hg2+ [cytoplasm] → ADP [cytoplasm] + H+ [cytoplasm] + Hg2+ [periplasm] + phosphate [cytoplasm] | several | - | - | -
HG2tex: Hg2+ diffusion extracellular to periplasm | Hg2+ [extracellular] ⇌ Hg2+ [periplasm] | several | - | - | -
HIS_Ltex: L-histidine diffusion extracellular to periplasm | L-histidine [extracellular] ⇌ L-histidine [periplasm] | several | - | - | -
HISCAT1pp: Transport of L-Histidine by Y+ Transporter, periplasmatic | L-histidine [cytoplasm] ⇌ L-histidine [periplasm] | several | - | - | -
HISabcpp: L-histidine transport via ABC system, periplasmatic | ATP [cytoplasm] + H2O [cytoplasm] + L-histidine [periplasm] → ADP [cytoplasm] + H+ [cytoplasm] + L-histidine [cytoplasm] + phosphate [cytoplasm] | several | 3.6.3.21 | - | -
HISt2pp: L histidine transport in via proton symport, periplasmatic | H+ [periplasm] + L-histidine [periplasm] → H+ [cytoplasm] + L-histidine [cytoplasm] | several | - | - | -
HXANtex: Hypoxanthine diffusion extracellular to periplasm | Hypoxanthine [extracellular] ⇌ Hypoxanthine [periplasm] | several | - | - | -
HYXNtpp: Hypoxanthine Transport, periplasmatic | Hypoxanthine [periplasm] ⇌ Hypoxanthine [cytoplasm] | several | - | - | -
Htex: proton diffusion extracellular to periplasm | H+ [extracellular] ⇌ H+ [periplasm] | several | - | - | -
ILE_Ltex: L-isoleucine diffusion extracellular to periplasm | L-isoleucine [extracellular] ⇌ L-isoleucine [periplasm] | several | - | - | -
ILEabcpp: L-isoleucine transport via ABC system, periplasmatic | ATP [cytoplasm] + H2O [cytoplasm] + L-isoleucine [periplasm] → ADP [cytoplasm] + H+ [cytoplasm] + L-isoleucine [cytoplasm] + phosphate [cytoplasm] | several | - | - | -
ILEt2rpp: L-isoleucine reversible transport via proton symport, periplasmatic | H+ [periplasm] + L-isoleucine [periplasm] ⇌ H+ [cytoplasm] + L-isoleucine [cytoplasm] | several | - | - | -
ILEt4pp: Transport of L-Isoleucine  via Sodium Symport, periplasmatic | L-isoleucine [periplasm] + Sodium [periplasm] → L-isoleucine [cytoplasm] + Sodium [cytoplasm] | several | - | - | -
ISETACtex: Isethionic acid diffusion extracellular to periplasm | Isethionic acid [extracellular] ⇌ Isethionic acid [periplasm] | several | - | - | -
ISETACabcpp: isethionate transport via ABC system, periplasmatic | ATP [cytoplasm] + H2O [cytoplasm] + Isethionic acid [periplasm] → ADP [cytoplasm] + H+ [cytoplasm] + Isethionic acid [cytoplasm] + phosphate [cytoplasm] | several | - | - | -
ISNZDtex: Isoniazid diffusion extracellular to periplasm | Isoniazid [extracellular] ⇌ Isoniazid [periplasm] | several | - | - | -
ISNZDppp: Isoniazid permease, periplasmatic | Isoniazid [periplasm] ⇌ Isoniazid [cytoplasm] | several | - | - | -
ISOBUTtex: Isobutyrate, 2-Methylpropanoate diffusion extracellular to periplasm | Isobutyrate, 2-Methylpropanoate [extracellular] ⇌ Isobutyrate, 2-Methylpropanoate [periplasm] | several | - | - | -
ISOBUTt2rpp: Isobutyrate transport via proton symport, periplasmatic | H+ [periplasm] + Isobutyrate, 2-Methylpropanoate [periplasm] ⇌ H+ [cytoplasm] + Isobutyrate, 2-Methylpropanoate [cytoplasm] | several | - | - | -
ISOVALtex: Isovalerate, 3-Methylbutanoate diffusion extracellular to periplasm | Isovalerate, 3-Methylbutanoate [extracellular] ⇌ Isovalerate, 3-Methylbutanoate [periplasm] | several | - | - | -
ISOVALt2rpp: Isovalerate transport via proton symport, periplasmatic | H+ [periplasm] + Isovalerate, 3-Methylbutanoate [periplasm] ⇌ H+ [cytoplasm] + Isovalerate, 3-Methylbutanoate [cytoplasm] | several | - | - | -
LAC_Dtex: D-lactate diffusion extracellular to periplasm | D-lactate [extracellular] ⇌ D-lactate [periplasm] | several | - | - | -
D_LACt2pp: D-Lactate Transport via Proton Symport, periplasmatic | H+ [periplasm] + D-lactate [periplasm] ⇌ H+ [cytoplasm] + D-lactate [cytoplasm] | several | - | - | -
LAC_Ltex: L-lactate diffusion extracellular to periplasm | L-lactate [extracellular] ⇌ L-lactate [periplasm] | several | - | - | -
L_LACt2rpp: L-Lactate Reversible Transport via Proton Symport, periplasmatic | H+ [periplasm] + L-lactate [periplasm] ⇌ H+ [cytoplasm] + L-lactate [cytoplasm] | several | - | - | -
LCYSTtex: L-cysteate(1-) diffusion extracellular to periplasm | L-cysteate(1-) [extracellular] ⇌ L-cysteate(1-) [periplasm] | several | - | - | -
LCYSTabcpp: L-cysteate transport via ABC system, periplasmatic | L-cysteate(1-) [periplasm] + ATP [cytoplasm] + H2O [cytoplasm] → L-cysteate(1-) [cytoplasm] + ADP [cytoplasm] + H+ [cytoplasm] + phosphate [cytoplasm] | several | - | - | -
LEU_Ltex: L-leucine diffusion extracellular to periplasm | L-leucine [extracellular] ⇌ L-leucine [periplasm] | several | - | - | -
LEUabcpp: L-leucine transport via ABC system, periplasmatic | ATP [cytoplasm] + H2O [cytoplasm] + L-leucine [periplasm] → ADP [cytoplasm] + H+ [cytoplasm] + L-leucine [cytoplasm] + phosphate [cytoplasm] | several | - | - | -
LEUt2rpp: L-leucine reversible transport via proton symport, periplasmatic | H+ [periplasm] + L-leucine [periplasm] ⇌ H+ [cytoplasm] + L-leucine [cytoplasm] | several | - | - | -
LEUt4pp: Transport of L-Leucine via Sodium Symport, periplasmatic | L-leucine [periplasm] + Sodium [periplasm] → L-leucine [cytoplasm] + Sodium [cytoplasm] | several | - | - | -
M01989tex: Glycodeoxycholic Acid diffusion extracellular to periplasm | Glycodeoxycholic Acid [extracellular] ⇌ Glycodeoxycholic Acid [periplasm] | several | - | - | -
MALTtex: Maltose diffusion extracellular to periplasm | Maltose [extracellular] ⇌ Maltose [periplasm] | several | - | - | -
MALTptspp: maltose transport via PEP:Pyr PTS, periplasmatic | Maltose [periplasm] + Phosphoenolpyruvate [cytoplasm] → Maltose 6-phosphate [cytoplasm] + Pyruvate [cytoplasm] | several | - | - | -
MAL_Ltex: (S)-malate(2-) diffusion extracellular to periplasm | L-malate [extracellular] ⇌ L-malate [periplasm] | several | - | - | -
MALt2_2pp: Malate transport via proton symport (2 H), periplasmatic | 2 H+ [periplasm] + L-malate [periplasm] → 2 H+ [cytoplasm] + L-malate [cytoplasm] | several | - | - | -
MALt2rpp: L-malate reversible transport via proton symport, periplasmatic | H+ [periplasm] + L-malate [periplasm] ⇌ H+ [cytoplasm] + L-malate [cytoplasm] | several | - | - | -
MANtex: D-Mannose diffusion extracellular to periplasm | D-Mannose [extracellular] ⇌ D-Mannose [periplasm] | several | - | - | -
MANptspp: D-mannose transport via PEP:Pyr PTS, periplasmatic | D-Mannose [periplasm] + Phosphoenolpyruvate [cytoplasm] → D-Mannose 6-phosphate [cytoplasm] + Pyruvate [cytoplasm] | several | - | - | -
MEOHtex: methanol diffusion extracellular to periplasm | methanol [extracellular] ⇌ methanol [periplasm] | several | - | - | -
MEOHt2pp: Methanol Diffusion, periplasmatic | methanol [periplasm] ⇌ methanol [cytoplasm] | several | - | - | -
METALAtex: L-methionyl-L-alanine diffusion extracellular to periplasm | L-methionyl-L-alanine [extracellular] ⇌ L-methionyl-L-alanine [periplasm] | several | - | - | -
METALAabcpp: L-methionyl-L-alanine transport via ABC system, periplasmatic | ATP [cytoplasm] + H2O [cytoplasm] + L-methionyl-L-alanine [periplasm] → ADP [cytoplasm] + H+ [cytoplasm] + L-methionyl-L-alanine [cytoplasm] + phosphate [cytoplasm] | several | - | - | -
METSOX_R_Ltex: L-methionine-R-sulfoxide diffusion extracellular to periplasm | L-methionine-R-sulfoxide [extracellular] ⇌ L-methionine-R-sulfoxide [periplasm] | several | - | - | -
METSOX2abcpp: L-methionine R-oxide transport via ABC system, periplasmatic | ATP [cytoplasm] + H2O [cytoplasm] + L-methionine-R-sulfoxide [periplasm] → ADP [cytoplasm] + H+ [cytoplasm] + L-methionine-R-sulfoxide [cytoplasm] + phosphate [cytoplasm] | several | - | - | -
METSOX_S_Ltex: L-Methionine Sulfoxide diffusion extracellular to periplasm | L-Methionine Sulfoxide [extracellular] ⇌ L-Methionine Sulfoxide [periplasm] | several | - | - | -
METSOX1abcpp: L-methionine S-oxide transport via ABC system, periplasmatic | ATP [cytoplasm] + H2O [cytoplasm] + L-Methionine Sulfoxide [periplasm] → ADP [cytoplasm] + H+ [cytoplasm] + L-Methionine Sulfoxide [cytoplasm] + phosphate [cytoplasm] | several | - | - | -
MET_Dtex: D-Methionine diffusion extracellular to periplasm | D-Methionine [extracellular] ⇌ D-Methionine [periplasm] | several | - | - | -
METDabcpp: D-methionine transport via ABC system, periplasmatic | ATP [cytoplasm] + H2O [cytoplasm] + D-Methionine [periplasm] → ADP [cytoplasm] + H+ [cytoplasm] + D-Methionine [cytoplasm] + phosphate [cytoplasm] | several | - | - | -
MET_Ltex: L-methionine diffusion extracellular to periplasm | L-methionine [extracellular] ⇌ L-methionine [periplasm] | several | - | - | -
METabcpp: L-methionine transport via ABC system, periplasmatic | ATP [cytoplasm] + H2O [cytoplasm] + L-methionine [periplasm] → ADP [cytoplasm] + H+ [cytoplasm] + L-methionine [cytoplasm] + phosphate [cytoplasm] | several | - | - | -
MG2tex: magnesium diffusion extracellular to periplasm | magnesium [extracellular] ⇌ magnesium [periplasm] | several | - | - | -
MG2abcpp: magnesium transport via ABC system, periplasmatic | ATP [cytoplasm] + H2O [cytoplasm] + magnesium [periplasm] → ADP [cytoplasm] + H+ [cytoplasm] + magnesium [cytoplasm] + phosphate [cytoplasm] | several | - | - | -
MGt5pp: magnesium transport in/out via permease (no H+), periplasmatic | magnesium [cytoplasm] ⇌ magnesium [periplasm] | several | - | - | -
MK8tpp: Menaquinone Secretion/ Uptake (Menaquinone 8), periplasmatic | Menaquinone 8 [cytoplasm] ⇌ Menaquinone 8 [periplasm] | several | - | - | -
MQN8tex: Menaquinone 8 diffusion extracellular to periplasm | Menaquinone 8 [extracellular] ⇌ Menaquinone 8 [periplasm] | several | - | - | -
MN2tex: Mn2+ diffusion extracellular to periplasm | Mn2+ [extracellular] ⇌ Mn2+ [periplasm] | several | - | - | -
MNt2pp: manganese transport in via proton symport, periplasmatic | H+ [periplasm] + Mn2+ [periplasm] → H+ [cytoplasm] + Mn2+ [cytoplasm] | several | - | - | -
MNLtex: D-Mannitol diffusion extracellular to periplasm | D-Mannitol [extracellular] ⇌ D-Mannitol [periplasm] | several | - | - | -
MNLptspp: mannitol transport via PEP:Pyr PTS, periplasmatic | D-Mannitol [periplasm] + Phosphoenolpyruvate [cytoplasm] → D-Mannitol 1-phosphate [cytoplasm] + Pyruvate [cytoplasm] | several | - | - | -
MOPStex: 3-(n-Morpholino)Propanesulfonic Acid diffusion extracellular to periplasm | 3-(n-Morpholino)Propanesulfonic Acid [extracellular] ⇌ 3-(n-Morpholino)Propanesulfonic Acid [periplasm] | several | - | - | -
MOPSabcpp: MOPS transport via ABC system, periplasmatic | ATP [cytoplasm] + H2O [cytoplasm] + 3-(n-Morpholino)Propanesulfonic Acid [periplasm] → ADP [cytoplasm] + H+ [cytoplasm] + 3-(n-Morpholino)Propanesulfonic Acid [cytoplasm] + phosphate [cytoplasm] | several | - | - | -
MSO3tex: methanesulfonate diffusion extracellular to periplasm | methanesulfonate [extracellular] ⇌ methanesulfonate [periplasm] | several | - | - | -
MSO3abcpp: methanesulfonate transport via ABC system (periplasm), periplasmatic | ATP [cytoplasm] + H2O [cytoplasm] + methanesulfonate [periplasm] → ADP [cytoplasm] + H+ [cytoplasm] + methanesulfonate [cytoplasm] + phosphate [cytoplasm] | several | - | - | -
N2Otex: Nitrous oxide diffusion extracellular to periplasm | Nitrous oxide [extracellular] ⇌ Nitrous oxide [periplasm] | several | - | - | -
N2tex: Nitrogen diffusion extracellular to periplasm | Nitrogen [extracellular] ⇌ Nitrogen [periplasm] | several | - | - | -
NA1tex: Sodium diffusion extracellular to periplasm | Sodium [extracellular] ⇌ Sodium [periplasm] | several | - | - | -
NACtex: Nicotinate diffusion extracellular to periplasm | Nicotinate [extracellular] ⇌ Nicotinate [periplasm] | several | - | - | -
NACUPpp: Uptake of Nicotinic Acid , periplasmatic | Nicotinate [periplasm] → Nicotinate [cytoplasm] | several | - | - | -
NAt3_1pp: Sodium Proton Antiporter (H:Na Is 1:1), periplasmatic | H+ [periplasm] + Sodium [cytoplasm] ⇌ H+ [cytoplasm] + Sodium [periplasm] | several | - | - | -
NCHLPHNCLtex: Nitrosochloramphenicol diffusion extracellular to periplasm | Nitrosochloramphenicol [extracellular] ⇌ Nitrosochloramphenicol [periplasm] | several | - | - | -
tNCAPpp: Nitrosochloramphenicol transport, reversible, hypothetical reaction, periplasmatic | Nitrosochloramphenicol [periplasm] ⇌ Nitrosochloramphenicol [cytoplasm] | several | - | - | -
NEOPRONTtex: Neoprontosil diffusion extracellular to periplasm | Neoprontosil [extracellular] ⇌ Neoprontosil [periplasm] | several | - | - | -
NEOPRONTt2rpp: Neoprontosil transport via proton symport, periplasmatic | H+ [periplasm] + Neoprontosil [periplasm] ⇌ H+ [cytoplasm] + Neoprontosil [cytoplasm] | several | - | - | -
NH4tbpp: Transport of Ammonium ion, periplasmatic | Ammonium [periplasm] ⇌ Ammonium [cytoplasm] | several | - | - | -
NH4tex: Ammonium diffusion extracellular to periplasm | Ammonium [extracellular] ⇌ Ammonium [periplasm] | several | - | - | -
NMNtex: NMN diffusion extracellular to periplasm | NMN [extracellular] ⇌ NMN [periplasm] | several | - | - | -
NMNPpp: NMN permease, periplasmatic | NMN [periplasm] → NMN [cytoplasm] | several | - | - | -
NO2tex: Nitrite diffusion extracellular to periplasm | Nitrite [extracellular] ⇌ Nitrite [periplasm] | several | - | - | -
NO2t2rpp: nitrite transport in via proton symport, reversible, periplasmatic | H+ [periplasm] + Nitrite [periplasm] ⇌ H+ [cytoplasm] + Nitrite [cytoplasm] | several | - | - | -
NO3t7pp: nitrate transport in via nitrite antiport, periplasmatic | Nitrite [cytoplasm] + Nitrate [periplasm] → Nitrite [periplasm] + Nitrate [cytoplasm] | several | - | - | -
NO3tex: Nitrate diffusion extracellular to periplasm | Nitrate [extracellular] ⇌ Nitrate [periplasm] | several | - | - | -
NO3abcpp: nitrate transport via ABC system, periplasmatic | ATP [cytoplasm] + H2O [cytoplasm] + Nitrate [periplasm] → ADP [cytoplasm] + H+ [cytoplasm] + Nitrate [cytoplasm] + phosphate [cytoplasm] | several | 3.6.3.26 | - | -
NO3t2pp: nitrate transport in via proton symport, periplasmatic | H+ [periplasm] + Nitrate [periplasm] → H+ [cytoplasm] + Nitrate [cytoplasm] | several | - | - | -
NOtex: Nitric oxide diffusion extracellular to periplasm | Nitric oxide [extracellular] ⇌ Nitric oxide [periplasm] | several | - | - | -
NZPtex: Nitrazepam, Benzalin, Neozepam diffusion extracellular to periplasm | Nitrazepam, Benzalin, Neozepam [extracellular] ⇌ Nitrazepam, Benzalin, Neozepam [periplasm] | several | - | - | -
tNZPpp: Nitrazepam transport, reversible, hypothetical reaction, periplasmatic | Nitrazepam, Benzalin, Neozepam [periplasm] ⇌ Nitrazepam, Benzalin, Neozepam [cytoplasm] | several | - | - | -
O2t5ipp: O2 transport in via diffusion, periplasmatic | O2 [periplasm] → O2 [cytoplasm] | several | - | - | -
O2tex: O2 diffusion extracellular to periplasm | O2 [extracellular] ⇌ O2 [periplasm] | several | - | - | -
OCDCAtex: octadecanoate (n-C18:0) diffusion extracellular to periplasm | octadecanoate (n-C18:0) [extracellular] ⇌ octadecanoate (n-C18:0) [periplasm] | several | - | - | -
OCDCAt2pp: Octadecanoate transport via proton symport, periplasmatic | H+ [periplasm] + octadecanoate (n-C18:0) [periplasm] → H+ [cytoplasm] + octadecanoate (n-C18:0) [cytoplasm] | several | - | - | -
OLSAtex: Olsalazine diffusion extracellular to periplasm | Olsalazine [extracellular] ⇌ Olsalazine [periplasm] | several | - | - | -
OLSAt2rpp: Olsalazine transport via proton symport, periplasmatic | H+ [periplasm] + Olsalazine [periplasm] ⇌ H+ [cytoplasm] + Olsalazine [cytoplasm] | several | - | - | -
OXAtepp: Oxalate secretion by diffusion, periplasmatic | oxalate(2-) [cytoplasm] → oxalate(2-) [periplasm] | several | - | - | -
OXAtex: oxalate(2-) diffusion extracellular to periplasm | oxalate(2-) [extracellular] ⇌ oxalate(2-) [periplasm] | several | - | - | -
PBtex: Lead diffusion extracellular to periplasm | Lead [extracellular] ⇌ Lead [periplasm] | several | - | - | -
PBtpp: Lead (Pb+2) ABC transporter, periplasmatic | ATP [cytoplasm] + H2O [cytoplasm] + Lead [cytoplasm] → ADP [cytoplasm] + H+ [cytoplasm] + Lead [periplasm] + phosphate [cytoplasm] | several | - | - | -
PHEMEtex: Protoheme diffusion extracellular to periplasm | Protoheme [extracellular] ⇌ Protoheme [periplasm] | several | - | - | -
HEMEtipp: Heme transport via ABC system, periplasmatic | ATP [cytoplasm] + H2O [cytoplasm] + Protoheme [periplasm] → ADP [cytoplasm] + H+ [cytoplasm] + Protoheme [cytoplasm] + phosphate [cytoplasm] | several | - | - | -
PHE_Ltex: L-phenylalanine diffusion extracellular to periplasm | L-phenylalanine [extracellular] ⇌ L-phenylalanine [periplasm] | several | - | - | -
PHEt2pp: L-phenylalanine transport via proton symport, periplasmatic | H+ [periplasm] + L-phenylalanine [periplasm] → H+ [cytoplasm] + L-phenylalanine [cytoplasm] | several | - | - | -
PHEtecpp: Transport of L-Phenylalanine  via Diffusion, periplasmatic | L-phenylalanine [periplasm] ⇌ L-phenylalanine [cytoplasm] | several | - | - | -
PIMEtex: Pimelate diffusion extracellular to periplasm | Pimelate [extracellular] ⇌ Pimelate [periplasm] | several | - | - | -
PIMEtrpp: pimelate transport via diffusion, reversible, periplasmatic | Pimelate [periplasm] ⇌ Pimelate [cytoplasm] | several | - | - | -
PIabcpp: phosphate transport via ABC system, periplasmatic | ATP [cytoplasm] + H2O [cytoplasm] + phosphate [periplasm] → ADP [cytoplasm] + H+ [cytoplasm] + 2 phosphate [cytoplasm] | several | - | - | -
PIt6bipp: PIt6b irreversible, periplasmatic | H+ [periplasm] + phosphate [periplasm] → H+ [cytoplasm] + phosphate [cytoplasm] | several | - | - | -
PIt7irpp: PIt7ir, periplasmatic | 3 Sodium [periplasm] + phosphate [periplasm] → 3 Sodium [cytoplasm] + phosphate [cytoplasm] | several | - | - | -
PItex: hydrogenphosphate diffusion extracellular to periplasm | phosphate [extracellular] ⇌ phosphate [periplasm] | several | - | - | -
PNTO_Rtex: (R)-Pantothenate diffusion extracellular to periplasm | (R)-Pantothenate [extracellular] ⇌ (R)-Pantothenate [periplasm] | several | - | - | -
PNTOt4pp: Pantothenate sodium symporter, periplasmatic | Sodium [periplasm] + (R)-Pantothenate [periplasm] → Sodium [cytoplasm] + (R)-Pantothenate [cytoplasm] | several | - | - | -
PPAt2rpp: Propionate transport via proton symport reversible, periplasmatic | H+ [cytoplasm] + Propionate [cytoplasm] ⇌ H+ [periplasm] + Propionate [periplasm] | several | - | - | -
PPAtex: propionate diffusion extracellular to periplasm | Propionate [extracellular] ⇌ Propionate [periplasm] | several | - | - | -
PPIt2epp: Diphosphate export via proton symport, periplasmatic | H+ [cytoplasm] + Diphosphate [cytoplasm] → H+ [periplasm] + Diphosphate [periplasm] | several | - | - | -
PPItex: Diphosphate diffusion extracellular to periplasm | Diphosphate [extracellular] ⇌ Diphosphate [periplasm] | several | - | - | -
PRONTtex: Prontosil diffusion extracellular to periplasm | Prontosil [extracellular] ⇌ Prontosil [periplasm] | several | - | - | -
PRONTt2rpp: Prontosil transport via proton symport, periplasmatic | H+ [periplasm] + Prontosil [periplasm] ⇌ H+ [cytoplasm] + Prontosil [cytoplasm] | several | - | - | -
PRO_Ltex: L-proline diffusion extracellular to periplasm | L-proline [extracellular] ⇌ L-proline [periplasm] | several | - | - | -
PROPAT4tepp: Transport of Proline via Pat4, periplasmatic | L-proline [periplasm] ⇌ L-proline [cytoplasm] | several | - | - | -
PROabcpp: L-proline transport via ABC system, periplasmatic | ATP [cytoplasm] + H2O [cytoplasm] + L-proline [periplasm] → ADP [cytoplasm] + H+ [cytoplasm] + phosphate [cytoplasm] + L-proline [cytoplasm] | several | - | - | -
PROt2pp: L proline transport in via proton symport, periplasmatic | H+ [periplasm] + L-proline [periplasm] → H+ [cytoplasm] + L-proline [cytoplasm] | several | - | - | -
PROt4pp: Na+/Proline-L Symporter, periplasmatic | Sodium [periplasm] + L-proline [periplasm] → Sodium [cytoplasm] + L-proline [cytoplasm] | several | - | - | -
PTRCtex: Putrescine diffusion extracellular to periplasm | Putrescine [extracellular] ⇌ Putrescine [periplasm] | several | - | - | -
PTRCabcpp: Putrescine-ABC transport, periplasmatic | ATP [cytoplasm] + H2O [cytoplasm] + Putrescine [periplasm] → ADP [cytoplasm] + H+ [cytoplasm] + phosphate [cytoplasm] + Putrescine [cytoplasm] | several | 3.6.3.31 | - | -
PTRCt2rpp: putrescine transport in via proton symport, periplasmatic | H+ [periplasm] + Putrescine [periplasm] ⇌ H+ [cytoplasm] + Putrescine [cytoplasm] | several | - | - | -
PYRtex: pyruvate diffusion extracellular to periplasm | Pyruvate [extracellular] ⇌ Pyruvate [periplasm] | several | - | - | -
R406tex: R406 diffusion extracellular to periplasm | R406 [extracellular] ⇌ R406 [periplasm] | several | - | - | -
R788tex: R788 (Fostamatinib) diffusion extracellular to periplasm | R788 (Fostamatinib) [extracellular] ⇌ R788 (Fostamatinib) [periplasm] | several | - | - | -
RIB_Dtex: D-ribose diffusion extracellular to periplasm | D-ribose [extracellular] ⇌ D-ribose [periplasm] | several | - | - | -
RIBabcpp: D-ribose transport via ABC system, periplasmatic | ATP [cytoplasm] + H2O [cytoplasm] + D-ribose [periplasm] → ADP [cytoplasm] + H+ [cytoplasm] + phosphate [cytoplasm] + D-ribose [cytoplasm] | several | 3.6.3.17 | - | -
RIBABCtepp: D-ribose transport out via ABC system, periplasmatic | ATP [cytoplasm] + H2O [cytoplasm] + D-ribose [cytoplasm] → ADP [cytoplasm] + H+ [cytoplasm] + phosphate [cytoplasm] + D-ribose [periplasm] | several | - | - | -
SALCNtex: Salicin diffusion extracellular to periplasm | Salicin [extracellular] ⇌ Salicin [periplasm] | several | - | - | -
SALCptspp: salicin transport via PEP:Pyr PTS, periplasmatic | Phosphoenolpyruvate [cytoplasm] + Salicin [periplasm] → Pyruvate [cytoplasm] + Salicin 6-phosphate [cytoplasm] | several | - | - | -
SANILAMIDEtex: Sulfanilamide diffusion extracellular to periplasm | Sulfanilamide [extracellular] ⇌ Sulfanilamide [periplasm] | several | - | - | -
SANILAMIDEt2rpp: Sulfanilamide transport via proton symport, periplasmatic | H+ [periplasm] + Sulfanilamide [periplasm] ⇌ H+ [cytoplasm] + Sulfanilamide [cytoplasm] | several | - | - | -
SBT_Dtex: D-glucitol diffusion extracellular to periplasm | D-glucitol [extracellular] ⇌ D-glucitol [periplasm] | several | - | - | -
SBTptspp: D sorbitol transport via PEPPyr PTS, periplasmatic | Phosphoenolpyruvate [cytoplasm] + D-glucitol [periplasm] → Pyruvate [cytoplasm] + D-Sorbitol 6-phosphate [cytoplasm] | several | - | - | -
SER_Ltex: L-serine diffusion extracellular to periplasm | L-serine [extracellular] ⇌ L-serine [periplasm] | several | - | - | -
r2471pp: Major Facilitator (Mfs) Tcdb:2.A.18.8.1, periplasmatic | H+ [periplasm] + L-serine [periplasm] → H+ [cytoplasm] + L-serine [cytoplasm] | several | - | - | -
SO4tex: sulfate diffusion extracellular to periplasm | sulfate [extracellular] ⇌ sulfate [periplasm] | several | - | - | -
SO4t2pp: sulfate transport in via proton symport, periplasmatic | H+ [periplasm] + sulfate [periplasm] ⇌ H+ [cytoplasm] + sulfate [cytoplasm] | several | - | - | -
SULabcpp: sulfate transport via ABC system, periplasmatic | ATP [cytoplasm] + H2O [cytoplasm] + sulfate [periplasm] → ADP [cytoplasm] + H+ [cytoplasm] + phosphate [cytoplasm] + sulfate [cytoplasm] | several | 3.6.3.25 | - | -
SPMDtex: Spermidine diffusion extracellular to periplasm | Spermidine [extracellular] ⇌ Spermidine [periplasm] | several | - | - | -
SPMDabcpp: spermidine transport via ABC system, periplasmatic | ATP [cytoplasm] + H2O [cytoplasm] + Spermidine [periplasm] → ADP [cytoplasm] + H+ [cytoplasm] + phosphate [cytoplasm] + Spermidine [cytoplasm] | several | 3.6.3.31 | - | -
SPMDtex2pp: spermidine excretion (cytosol to extracellular), periplasmatic | Spermidine [cytoplasm] → Spermidine [periplasm] | several | - | - | -
SSZtex: Sulfasalazine diffusion extracellular to periplasm | Sulfasalazine [extracellular] ⇌ Sulfasalazine [periplasm] | several | - | - | -
SSZt2rpp: Sulfasalazine transport via proton symport, periplasmatic | H+ [periplasm] + Sulfasalazine [periplasm] ⇌ H+ [cytoplasm] + Sulfasalazine [cytoplasm] | several | - | - | -
SUCCtex: Succinate diffusion extracellular to periplasm | Succinate [extracellular] ⇌ Succinate [periplasm] | several | - | - | -
SUCCt2_2pp: succinate transport via proton symport (2 H), periplasmatic | 2 H+ [periplasm] + Succinate [periplasm] → 2 H+ [cytoplasm] + Succinate [cytoplasm] | several | - | - | -
SUCCtpp: Succinate transport via diffusion, periplasmatic | Succinate [cytoplasm] ⇌ Succinate [periplasm] | several | - | - | -
SUCRtex: Sucrose diffusion extracellular to periplasm | Sucrose [extracellular] ⇌ Sucrose [periplasm] | several | - | - | -
SUCptspp: sucrose transport via PEP:Pyr PTS, periplasmatic | Phosphoenolpyruvate [cytoplasm] + Sucrose [periplasm] → Pyruvate [cytoplasm] + Sucrose 6-phosphate [cytoplasm] | several | - | - | -
SULFACtex: sulfoacetate diffusion extracellular to periplasm | sulfoacetate [extracellular] ⇌ sulfoacetate [periplasm] | several | - | - | -
SULFACabcpp: sulfoacetate transport via ABC system, periplasmatic | ATP [cytoplasm] + H2O [cytoplasm] + sulfoacetate [periplasm] → ADP [cytoplasm] + H+ [cytoplasm] + phosphate [cytoplasm] + sulfoacetate [cytoplasm] | several | - | - | -
SULFPtex: Sulfapyridine diffusion extracellular to periplasm | Sulfapyridine [extracellular] ⇌ Sulfapyridine [periplasm] | several | - | - | -
SULFPt2rpp: Sulfapyridine transport via proton symport, periplasmatic | H+ [periplasm] + Sulfapyridine [periplasm] ⇌ H+ [cytoplasm] + Sulfapyridine [cytoplasm] | several | - | - | -
TABtex: 1,2,4-Triaminobenzene diffusion extracellular to periplasm | 1,2,4-Triaminobenzene [extracellular] ⇌ 1,2,4-Triaminobenzene [periplasm] | several | - | - | -
TABt2rpp: 1 2 4-Triaminobenzene transport via proton symport, periplasmatic | H+ [periplasm] + 1,2,4-Triaminobenzene [periplasm] ⇌ H+ [cytoplasm] + 1,2,4-Triaminobenzene [cytoplasm] | several | - | - | -
TAURtex: Taurine diffusion extracellular to periplasm | Taurine [extracellular] ⇌ Taurine [periplasm] | several | - | - | -
TAURabcpp: taurine transport via ABC system, periplasmatic | ATP [cytoplasm] + H2O [cytoplasm] + Taurine [periplasm] → ADP [cytoplasm] + H+ [cytoplasm] + phosphate [cytoplasm] + Taurine [cytoplasm] | several | 3.6.3.36 | - | -
TCHOLAtex: Taurocholate diffusion extracellular to periplasm | taurocholate [extracellular] ⇌ taurocholate [periplasm] | several | - | - | -
TDCHOLAtex: taurochenodeoxycholate diffusion extracellular to periplasm | taurochenodeoxycholate [extracellular] ⇌ taurochenodeoxycholate [periplasm] | several | - | - | -
TDECHOLAtex: Taurodeoxycholic acid diffusion extracellular to periplasm | Taurodeoxycholic acid [extracellular] ⇌ Taurodeoxycholic acid [periplasm] | several | - | - | -
THMtex: Thiamin diffusion extracellular to periplasm | Thiamin [extracellular] ⇌ Thiamin [periplasm] | several | - | - | -
THMabcpp: thiamine transport via ABC system, periplasmatic | ATP [cytoplasm] + H2O [cytoplasm] + Thiamin [periplasm] → ADP [cytoplasm] + H+ [cytoplasm] + phosphate [cytoplasm] + Thiamin [cytoplasm] | several | - | - | -
TLNt2rpp: Toluene transport via proton symport, periplasmatic | H+ [periplasm] + Toluene [periplasm] ⇌ H+ [cytoplasm] + Toluene [cytoplasm] | several | - | - | -
TMAOtex: Trimethylamine N-oxide diffusion extracellular to periplasm | Trimethylamine N-oxide [extracellular] ⇌ Trimethylamine N-oxide [periplasm] | several | - | - | -
TMAtex: trimethylamine diffusion extracellular to periplasm | trimethylamine [extracellular] ⇌ trimethylamine [periplasm] | several | - | - | -
TMAt2rpp: Trimethylamine transport via proton symport, reversible, periplasmatic | H+ [periplasm] + trimethylamine [periplasm] ⇌ H+ [cytoplasm] + trimethylamine [cytoplasm] | several | - | - | -
TREtex: Trehalose diffusion extracellular to periplasm | Trehalose [extracellular] ⇌ Trehalose [periplasm] | several | - | - | -
TREptspp: trehalose transport via PEP:Pyr PTS, periplasmatic | Phosphoenolpyruvate [cytoplasm] + Trehalose [periplasm] → Pyruvate [cytoplasm] + alpha,alpha-Trehalose 6-phosphate [cytoplasm] | several | 2.7.1.69 | - | -
TRP_Ltex: L-tryptophan diffusion extracellular to periplasm | L-tryptophan [extracellular] ⇌ L-tryptophan [periplasm] | several | - | - | -
TRPt2rpp: L-tryptophan reversible transport via proton symport, periplasmatic | H+ [periplasm] + L-tryptophan [periplasm] ⇌ H+ [cytoplasm] + L-tryptophan [cytoplasm] | several | - | - | -
TSULtex: thiosulfate(2-) diffusion extracellular to periplasm | thiosulfate(2-) [extracellular] ⇌ thiosulfate(2-) [periplasm] | several | - | - | -
TSULabcpp: thiosulfate transport via ABC system, periplasmatic | ATP [cytoplasm] + H2O [cytoplasm] + thiosulfate(2-) [periplasm] → ADP [cytoplasm] + H+ [cytoplasm] + phosphate [cytoplasm] + thiosulfate(2-) [cytoplasm] | several | 3.6.3.25 | - | -
TTDCAtex: tetradecanoate (n-C14:0) diffusion extracellular to periplasm | tetradecanoate (n-C14:0) [extracellular] ⇌ tetradecanoate (n-C14:0) [periplasm] | several | - | - | -
TTDCAt2pp: Tetradecanoate transport via proton symport, periplasmatic | H+ [periplasm] + tetradecanoate (n-C14:0) [periplasm] → H+ [cytoplasm] + tetradecanoate (n-C14:0) [cytoplasm] | several | - | - | -
TYR_Ltex: L-tyrosine diffusion extracellular to periplasm | L-tyrosine [extracellular] ⇌ L-tyrosine [periplasm] | several | - | - | -
TYRt2rpp: L-tyrosine reversible transport via proton symport, periplasmatic | H+ [periplasm] + L-tyrosine [periplasm] ⇌ H+ [cytoplasm] + L-tyrosine [cytoplasm] | several | - | - | -
URAtex: uracil diffusion extracellular to periplasm | uracil [extracellular] ⇌ uracil [periplasm] | several | - | - | -
URAt2pp: uracil transport in via proton symport, periplasmatic | H+ [periplasm] + uracil [periplasm] → H+ [cytoplasm] + uracil [cytoplasm] | several | - | - | -
UREAtex: Urea diffusion extracellular to periplasm | Urea [extracellular] ⇌ Urea [periplasm] | several | - | - | -
UREAtpp: Urea Transport via Facilitate Diffusion, periplasmatic | Urea [periplasm] ⇌ Urea [cytoplasm] | several | - | - | -
VAL_Ltex: L-valine diffusion extracellular to periplasm | L-valine [extracellular] ⇌ L-valine [periplasm] | several | - | - | -
VALabcpp: L-valine transport via ABC system, periplasmatic | ATP [cytoplasm] + H2O [cytoplasm] + L-valine [periplasm] → ADP [cytoplasm] + H+ [cytoplasm] + phosphate [cytoplasm] + L-valine [cytoplasm] | several | - | - | -
VALt2rpp: L-valine reversible transport via proton symport, periplasmatic | H+ [periplasm] + L-valine [periplasm] ⇌ H+ [cytoplasm] + L-valine [cytoplasm] | several | - | - | -
VALt4pp: L-Valine Transport in via Sodium Symport, periplasmatic | Sodium [periplasm] + L-valine [periplasm] → Sodium [cytoplasm] + L-valine [cytoplasm] | several | - | - | -
XANtex: Xanthine diffusion extracellular to periplasm | Xanthine [extracellular] ⇌ Xanthine [periplasm] | several | - | - | -
XANt2pp: xanthine transport in via proton symport, periplasmatic | H+ [periplasm] + Xanthine [periplasm] → H+ [cytoplasm] + Xanthine [cytoplasm] | several | - | - | -